One subsystem of 412419.20 (emmamglass/PATHGENN), a genome-scale metabolic model of Borrelia duttonii Ly: 8 reactions and 8 genes.
The model file names no subsystems; reactions are grouped by the subsystem or pathway that their identifiers have in BiGG, VMH, KEGG or MetaCyc, so a group may be only a fragment of its pathway.
Identifiers like bdu:BDU_621 are KEGG genes, often of other species, which seem to stand in for this genome's matching genes.

reaction | equation | compartment | EC | gene rule | PMID
5'-deoxy-5-fluorocytidine aminohydrolase | 5'-Deoxy-5-fluorocytidine + H2O + H+ <=> Doxifluridine + NH3 | cytosol | 3.5.4.5 | bdu:BDU_621 | -
ATP:5-fluorodeoxyuridine 5'-phosphotransferase | Floxuridine + ATP <=> 5-Fluorodeoxyuridine monophosphate + ADP + H+ | cytosol | 2.7.1.21 | bdu:BDU_798 | -
ATP:5-fluorouridine 5'-phosphotransferase | 5-Fluorouridine + ATP <=> 5-Fluorouridine monophosphate + ADP + H+ | cytosol | 2.7.1.48 | bdu:BDU_21 | -
6-Methylthiopurine 5'-Monophosphate Ribonucleotide:Diphosphate Phospho-D-Ribosyltransferase | 6-Methylmercaptopurine + PRPP <=> 6-Methylthioinosine-5'-monophosphate + PPi + H+ | cytosol | 2.4.2.8 | bdu:BDU_418 | -
6-Thioinosine 5'-Monophosphate:Diphosphate Phospho-D-Ribosyltransferase | Mercaptopurine + PRPP <=> 6-Thioinosine 5'-monophosphate + PPi + H+ | cytosol | 2.4.2.8 | bdu:BDU_418 | -
6-thioinosine 5'-monophosphate:NAD+ oxidoreductase | 6-Thioinosine 5'-monophosphate + H2O + NAD <=> 6-Thioxanthine 5'-monophosphate + NADH + H+ | cytosol | 1.1.1.205 | bdu:BDU_13003 or egv:EGCR1_12365 or bdu:BDU_1143 | -
6-Thioxanthine 5'-Monophosphate:L-Glutamine Amido-Ligase (Amp-Forming) | H2O + ATP + L-Glutamine + 6-Thioxanthine 5'-monophosphate <=> 6-Thioguanosine monophosphate + PPi + AMP + L-Glutamate + 3 H+ | cytosol | 6.3.5.2 | bdu:BDU_1142 | -
6-Thioguanosine Monophosphate:Diphosphate Phospho-D-Ribosyltransferase | Thioguanine + PRPP <=> PPi + H+ + 6-Thioguanosine monophosphate | cytosol | 2.4.2.8 | bdu:BDU_418 | -

Subsystem: Drug metabolism - other enzymes